LPL_RA9 (Devlin-Moyer/macaw): Reactions with no subsystem (part 1 of 2)
Organism: Lactiplantibacillus plantarum WCFS1
276 reactions and 349 genes.

1. lysine:H+ symporter (TRANS-RXN-58)
   ->
   Genes: lp_1008

2. transport and phosphorylation of D-sorbitol;transport of D-sorbitol (TRANS-RXN-169), EC 2.7.1.198
   Hpr-pi-phospho-L-histidines + D-sorbitol -> D-sorbitol 6-phosphate + -His-  (system)
   Genes: lp_0230 or lp_3546 or lp_3601 or lp_3619 or lp_3620 or lp_3653 or lp_3654

3. uridine 2'3'-cyclic phosphodiesterase (RXN-14091), EC 3.1.4.16
   uridine 2'3'-cyclic monophosphate + H2O -> uridine 3'-monophosphate + H+  (system)
   Genes: lp_3400
   Evidence: PMID 3005231

4. uridine 3' nucleotidase;3'UMP phosphatase (RXN-14115), EC 3.1.3.6
   uridine 3'-monophosphate + H2O -> phosphate + uridine  (system)
   Genes: lp_3400
   Evidence: PMID 2158995

5. uridine kinase (URKI-RXN), EC 2.7.1.48
   GTP + uridine -> GDP + H+ + UMP  (system)
   Genes: lp_1562

6. undecaprenyl-phosphate galactose phosphotransferase (2.7.8.6-RXN), EC 2.7.8.6
   UDP-alpha-D-galactose + di-trans,octa-cis-undecaprenyl phosphate <-> alpha-D-galactosyl-diphosphoundecaprenol + UMP  (system)
   Genes: lp_1233

7. transport of uridine (TRANS-RXN-108I)
   ->
   Genes: lp_3204

8. L-carnitine : gamma-butyrobetaine antiporter (TRANS-RXN-100)
   ->
   Genes: lp_3324

9. L-glyceraldehyde 3-phosphate reductase (RXN0-5410)
   L-glyceraldehyde 3-phosphate + NADPH + H+ -> sn-glycerol 3-phosphate + NADP+  (system)
   Genes: lp_0206 or lp_3489

10. diffusion of glyceraldehyde (TRANS-RXN0-536)
   <->
   Genes: lp_0171

11. (R,S)-piperidine-2-carboxamide (RXN-10757), EC 3.5.1.101
   (S)-piperidine-2-carboxamide + H+ + H2O <-> ammonium + L-pipecolate  (system)
   Genes: lp_0088
   Evidence: PMID 15066172

12. methyl-alpha-D-galactpyranoside transport (TRANS-RXN0-519)
   ->
   Genes: lp_3468 or lp_3486

13. transport of ferric dicitrate (ABC-9-RXN), EC 3.6.3.34
   ATP + H2O -> ADP + H+ + phosphate  (system)
   Genes: lp_1095 or lp_1475 or lp_3104 or lp_3105 or lp_3106

14. melibiose:H+/Na+/Li+ symporter (TRANS-RXN-94B)
   ->
   Genes: lp_3468 or lp_3486

15. transport and phosphorylation of L-ascorbate (RXN0-2461), EC 2.7.1.194
   L-ascorbate + Hpr-pi-phospho-L-histidines -> -His- + L-ascorbate 6-phosphate  (system)
   Genes: lp_3136 or lp_3540

16. 2,6-dimethoxyphenol:oxygen oxidoreductase (RXN-17944)
   2 2,6-dimethoxyphenol + oxygen <-> 3,3',5,5'-tetramethoxydiphenoquinone + 2 H2O  (system)
   Genes: lp_0355

17. transport of D-galactose (TRANS-RXN-21)
   ->
   Genes: lp_3557 or lp_3611

18. 23S rRNA m5U1939 methyltransferase (RXN-11601), EC 2.1.1.190
   23S-rRNA-uracil-1939 + S-adenosyl-L-methionine -> 23S-rRNA 5-methyluridine + S-adenosyl-L-homocysteine + H+  (system)
   Genes: lp_1151 or lp_3226

19. N-acetylglucosamine PTS permease;N-acetyl-D-galactosamine PTS;N-acetyl-D-glucosamine PTS permease (TRANS-RXN-167), EC 2.7.1.193
   Hpr-pi-phospho-L-histidines + N-Acetyl-D-glucosamine -> -His- + N-Acetyl-D-glucosamine 6-phosphate  (system)
   Genes: lp_0575 or lp_0576 or lp_0577 or lp_0587 or lp_2531 or lp_2648 or lp_2649 or lp_2650 or lp_2969
   Evidence: PMID 17933912, 8969209

20. transport of deoxyuridine (TRANS-RXN-108F)
   ->
   Genes: lp_3204

21. (S)-2-hydroxybutanoate transporter (TRANS-RXN0-622)
   ->
   Genes: lp_1814

22. thiosulfate ABC transporter (ABC-7-RXN), EC 3.6.3.25
   ATP + H2O -> ADP + H+ + phosphate  (system)
   Genes: lp_0100 or lp_0149 or lp_3225

23. D-cystine ABC transporter (TRANS-RXN-290)
   ATP + H2O -> ADP + H+ + phosphate  (system)
   Genes: lp_0299 or lp_0882 or lp_0883 or lp_1074 or lp_1393 or lp_2111 or lp_2314 or lp_3000 or lp_3209 or lp_3210 or lp_3211 or lp_3214

24. ATP triphosphatase;ATP phosphatase;ATPase (ATPASE-RXN), EC 3.6.1.15, 3.6.1.3
   ATP + H2O -> ADP + H+ + phosphate  (system)
   Genes: lp_3196

25. transport of deoxyadenosine (TRANS-RXN-108C)
   ->
   Genes: lp_3204

26. urate:H+ symporter (TRANS-RXN0-530)
   ->
   Genes: lp_2710

27. L-methionine S-oxide transport (TRANS-RXN0-511)
   ATP + H2O -> ADP + H+ + phosphate  (system)
   Genes: lp_1744 or lp_1745 or lp_1746 or lp_2350 or lp_2351 or lp_2352 or lp_2739 or lp_2823

28. transport of Fe2+;Fe2+ transporter (TRANS-RXN-8)
   ->
   Genes: lp_1466

29. hydroperoxylinolenate reductase (RXN-13945)
   13(S)-HPOTE + NADPH + H+ -> (9Z,11E,13S,15Z)-13-hydroxyoctadeca-9,11,15- + NADP+ + H2O  (system)
   Genes: lp_0220
   Evidence: PMID 11418106

30. tRNA m1G37 methyltransferase;tRNA (guanine37-N1)-methyltransferase (RXN-12458), EC 2.1.1.228
   Guanine37-in-tRNA + S-adenosyl-L-methionine -> S-adenosyl-L-homocysteine + H+ + an N1-methylguanine37 in tRNA  (system)
   Genes: lp_1639

31. D-mannitol transport;transport and phosphorylation of D-mannitol (TRANS-RXN-156), EC 2.7.1.197
   Hpr-pi-phospho-L-histidines + D-mannitol -> -His- + D-mannitol 1-phosphate  (system)
   Genes: lp_0230 or lp_3619 or lp_3620 or lp_3653 or lp_3654

32. fructose-6-phosphate aldolase (RXN0-313)
   beta-D-fructofuranose 6-phosphate <-> dihydroxyacetone + D-glyceraldehyde 3-phosphate  (system)
   Genes: lp_2600 or lp_3539 or lp_3617

33. dihydroxyacetone kinase (RXN0-7169)
   dihydroxyacetone + Hpr-pi-phospho-L-histidines -> glycerone phosphate + PTSH-MONOMER  (system)
   Genes: lp_0166 or lp_0168 or lp_0169

34. cysteine sulfinate desulfinase (RXN0-279)
   3-sulfinoalanine + H2O -> L-alanine + H+ + sulfite  (system)
   Genes: lp_1470

35. djenkolate ABC transporter (TRANS-RXN0-508)
   ATP + H2O -> ADP + H+ + phosphate  (system)
   Genes: lp_0299 or lp_0882 or lp_0883 or lp_1074 or lp_1393 or lp_2111 or lp_2314 or lp_3000 or lp_3209 or lp_3210 or lp_3211 or lp_3214

36. transport of L-alanine (RXN0-5202)
   ->
   Genes: lp_1811 or lp_2240 or lp_3339
   Evidence: PMID 15221223

37. tRNA (cytidine-2'-O)-ribose methyltransferase (RXN-11860), EC 2.1.1.207
   Cytidine-34-tRNAs + S-adenosyl-L-methionine -> 2-O-Methylcytidine-34-tRNAs + S-adenosyl-L-homocysteine + H+  (system)
   Genes: lp_2211

38. citrate:succinate antiporter (TRANS-RXN0-201)
   ->
   Genes: lp_0056 or lp_1087 or lp_1102

39. transport of L-isoleucine (ABC-15-RXN)
   ATP + H2O -> ADP + H+ + phosphate  (system)
   Genes: lp_2981 or lp_2982 or lp_2983 or lp_2984 or lp_2985

40. tRNA pseudouridine55 synthase (RXN-11839), EC 5.4.99.25
   a tRNA uridine55 -> a pseudouridine55 in tRNA  (system)
   Genes: lp_2032

41. beta-keto ester reductase (RXN0-1941)
   ethyl-2-methylacetoacetate + NADPH + H+ -> ethyl-(2R)-methyl-(3S)-hydroxybutanoate + NADP+  (system)
   Genes: lp_0221 or lp_2803
   Evidence: PMID 11934293, 9811658, 10427017

42. phosphatidylglycerol lysyltransferase (LYSYLTRANSFERASE-RXN), EC 2.3.2.3
   Charged-LYS-tRNAs + L-1-PHOSPHATIDYL-GLYCEROL -> 3-Phosphatidyl-1'-(3'-O-L-lysyl)glycerol + LYS-tRNAs  (system)
   Genes: lp_0690

43. transport of Mn(2+) (TRANS-RXN-241)
   ->
   Genes: lp_0275 or lp_1295 or lp_2992

44. protocatechuate decarboxylase (PROTOCATECHUATE-DECARBOXYLASE-RXN), EC 4.1.1.63
   protocatechuate + H+ -> CO2 + catechol  (system)
   Genes: lp_0271 or lp_0272 or lp_2945

45. L(+)-tartrate dehydratase (LTARTDEHYDRA-RXN), EC 4.2.1.32
   L-tartrate -> oxaloacetate + H2O  (system)
   Genes: lp_1089 or lp_1090

46. glycolate dehydrogenase (RXN0-7229), EC 1.1.99.14
   ETR-Quinones + glycolate -> ETR-Quinols + glyoxylate  (system)
   Genes: lp_0291

47. Cu transporting P-type ATPase;copper P1B-ATPase;copper-transporting ATPase;Cu-ATPase (TRANS-RXN-178)
   ATP + H2O <-> ADP + H+ + phosphate  (system)
   Genes: lp_3327
   Evidence: PMID 7499355

48. branched chain amino acid transporter BrnQ (TRANS-RXN-126B)
   ->
   Genes: lp_0399 or lp_2213 or lp_3466

49. 2-deoxy-D-glucose PTS permease (TRANS-RXN0-540), EC 2.7.1.199
   2-deoxy-D-glucose + Hpr-pi-phospho-L-histidines -> 2-deoxy-D-glucose 6-phosphate + -His-  (system)
   Genes: lp_0575 or lp_0576 or lp_0577 or lp_0587

50. copper-transporting ATPase (3.6.3.4-RXN), EC 3.6.3.4
   ATP + H2O -> ADP + H+ + phosphate  (system)
   Genes: lp_1919 or lp_3055 or lp_3363 or lp_3435

51. xanthine:H+ symporter;xanthine:H+ symporter XanP;xanthine:H+ symporter XanQ (RXN-5076)
   ->
   Genes: lp_2710

52. fructoselysine transporter (TRANS-RXN0-417)
   ->
   Genes: lp_0888

53. L-leucine transport;transport of L-leucine (ABC-35-RXN)
   ATP + H2O -> ADP + H+ + phosphate  (system)
   Genes: lp_2981 or lp_2982 or lp_2983 or lp_2984 or lp_2985

54. transport of L-glutamine (ABC-12-RXN), EC 3.6.3.21
   ATP + H2O -> ADP + H+ + phosphate  (system)
   Genes: lp_0802 or lp_0803 or lp_2110 or lp_2312 or lp_2313 or lp_2499

55. UDP-Gal:alpha-D-GlcNAc-diphosphoundecaprenol alpha-1,3-galactosyltransferase (RXN-18119), EC 2.4.1.343
   N-acetyl-alpha-D-glucosaminyldiphospho-ditrans,octacis-undecaprenol + UDP-alpha-D-galactose -> alpha-D-galactosyl-(1rarr3)-N-acetyl-alpha-D-glucosaminyl-diphospho-ditrans,octacis-undecaprenol + H+ + UDP  (system)
   Genes: lp_1202

56. K+ transporting ATPase (TRANS-RXN-2), EC 3.6.3.12
   ATP + H2O -> ADP + H+ + phosphate  (system)
   Genes: lp_1154

57. K+ transporter Kup;K+ channel Kch (TRANS-RXN-143)
   ->
   Genes: lp_0525 or lp_3279

58. transport of a glycerophosphodiester (TRANS-RXN0-573)
   ATP + H2O -> ADP + H+ + phosphate  (system)
   Genes: lp_0180 or lp_1325 or lp_1326 or lp_3635

59. diffusion of glycine (TRANS-RXN0-537)
   <->
   Genes: lp_0171

60. peptidyl-prolyl cis-trans isomerase;peptidyl prolyl cis-trans isomerase (PEPTIDYLPROLYL-ISOMERASE-RXN), EC 5.2.1.8
   Peptidylproline (omega=180) <-> Peptidylproline (omega=0)  (system)
   Genes: lp_2118

61. methyl-alpha-D-galactpyranoside transport (TRANS-RXN0-520)
   ->
   Genes: lp_3468 or lp_3486

62. selenate  ABC transporter;selenate ABC transporter (TRANS-RXN0-478)
   ATP + H2O -> ADP + H+ + phosphate  (system)
   Genes: lp_0100 or lp_0149 or lp_3225

63. cytidine 2'3'-cyclic phosphodiesterase (RXN-14112), EC 3.1.4.16
   cytidine 2',3'-cyclic monophosphate + H2O -> cytidine-3'-monophosphate + H+  (system)
   Genes: lp_3400
   Evidence: PMID 3005231

64. 3'CMP phosphatase;cytidine 3' nucleotidase;cytidine 3'-phosphate phosphohydrolase (RXN-14090), EC 3.1.3.6
   cytidine-3'-monophosphate + H2O -> cytidine + phosphate  (system)
   Genes: lp_3400
   Evidence: PMID 15489502

65. cytidine kinase (CYTIDINEKIN-RXN), EC 2.7.1.213
   cytidine + GTP -> CMP + GDP + H+  (system)
   Genes: lp_1562

66. transport of a tripeptide (TRANS-RXN0-267)
   ->
   Genes: lp_0551

67. transporrt of a glucuronide (TRANS-RXN-98)
   ->
   Genes: lp_0331 or lp_0975

68. L-phenylalanine:H+ symporter;phenylalanine:H+ symporter PheP (TRANS-RXN-56)
   ->
   Genes: lp_0120

69. jasmonoyl-L-isoleucine hydrolase (RXN-18484), EC 3.5.1.127
   (+)-7-epi-jasmonoyl-L-isoleucine + H2O -> (+)-7-epi-jasmonate + L-isoleucine  (system)
   Genes: lp_1664
   Evidence: PMID 17291501

70. chloride:H+ antiporter ClcA (RXN0-2501)
   ->
   Genes: lp_0794

71. ATP-dependent lipid A-core flippase (TRANS-RXN-236)
   ATP + H2O -> ADP + H+ + phosphate  (system)
   Genes: lp_0423 or lp_2394 or lp_2395 or lp_2497 or lp_2893 or lp_2894 or lp_2966 or lp_3040 or lp_3042 or lp_3647 or lp_3648

72. D-glucosamine PTS permease (TRANS-RXN-167A), EC 2.7.1.191
   GLUM + Hpr-pi-phospho-L-histidines -> D-Glucosamine phosphate + -His-  (system)
   Genes: lp_0575 or lp_0576 or lp_0577 or lp_0587 or lp_2531 or lp_2969

73. transport of inosine (TRANS-RXN-108G)
   ->
   Genes: lp_3204

74. (R)-lactate transporter (TRANS-RXN0-515)
   <->
   Genes: lp_1814

75. D-gluconate transporter;D-gluconate transprter (TRANS-RXN0-209)
   ->
   Genes: lp_1249

76. sulfate  ABC transporter;sulfate ABC transporter (ABC-70-RXN), EC 3.6.3.25
   ATP + H2O -> ADP + H+ + phosphate  (system)
   Genes: lp_0100 or lp_0149 or lp_3225

77. alpha-galactosidase (RXN-12088), EC 3.2.1.22
   Alpha-D-Galactosides + H2O -> alpha-D-galactose + Non-Galactosylated-Galactose-Acceptors  (system)
   Genes: lp_3485

78. nucleoside diphosphate kinase;ribonucleoside-diphosphate kinase (NUCLEOSIDE-DIP-KIN-RXN), EC 2.7.4.6
   ATP + Nucleoside-Diphosphates -> ADP + Nucleoside-Triphosphates  (system)
   Genes: lp_0242

79. melibiose:H+/Na+/Li+ symporter;melibiose:H+ symporter (TRANS-RXN-94)
   ->
   Genes: lp_3468 or lp_3486

80. transport of phosphate (ABC-27-RXN), EC 3.6.3.27
   ATP + H2O -> ADP + H+ + phosphate  (system)
   Genes: lp_0748 or lp_0749 or lp_0750

81. transport of alpha-L-arabinopyranose (TRANS-RXN-40)
   ->
   Genes: lp_3082

82. L-cysteine exporter (RXN0-3), EC 3.6.3.21
   ATP + H2O -> ADP + H+ + phosphate  (system)
   Genes: lp_1128 or lp_1129

83. transport of Fe(2+) (RXN0-2421)
   ->
   Genes: lp_0275 or lp_1295 or lp_2992

84. diaminopimelate ABC transporter (TRANS-RXN-291)
   ATP + H2O -> ADP + H+ + phosphate  (system)
   Genes: lp_0299 or lp_0882 or lp_0883 or lp_1074 or lp_1393 or lp_2111 or lp_2314 or lp_3000 or lp_3209 or lp_3210 or lp_3211 or lp_3214

85. L-glutamate:H+ symporter (TRANS-RXN-162)
   ->
   Genes: lp_2818

86. transport of deoxycytidine (TRANS-RXN-108D)
   ->
   Genes: lp_3204

87. Zn2+ ABC transporter (ABC-63-RXN)
   ATP + H2O -> ADP + H+ + phosphate  (system)
   Genes: lp_0463 or lp_1096

88. putrescine/spermidine ABC transporter (ABC-24-RXN), EC 3.6.3.31
   ATP + H2O -> ADP + H+ + phosphate  (system)
   Genes: lp_0315 or lp_0316 or lp_0317 or lp_0318 or lp_1750

89. D-cysteine ABC transporter (TRANS-RXN-289)
   ATP + H2O -> ADP + H+ + phosphate  (system)
   Genes: lp_0299 or lp_0882 or lp_0883 or lp_1074 or lp_1393 or lp_2111 or lp_2314 or lp_3000 or lp_3209 or lp_3210 or lp_3211 or lp_3214

90. diffusion of glycerol (TRANS-RXN-131)
   <->
   Genes: lp_0171

91. transport of adenosine (TRANS-RXN-108A)
   ->
   Genes: lp_3204

92. L-cystine ABC transporter (TRANS-RXN0-593), EC 3.6.3.21
   ATP + H2O -> ADP + H+ + phosphate  (system)
   Genes: lp_0299 or lp_0882 or lp_0883 or lp_1074 or lp_1393 or lp_2111 or lp_2314 or lp_3000 or lp_3209 or lp_3210 or lp_3211 or lp_3214

93. transport of D-cycloserine (RXN0-5203)
   ->
   Genes: lp_1811 or lp_2240 or lp_3339
   Evidence: PMID 4574696, 1097389

94. methionine aminopeptidase (3.4.11.18-RXN), EC 3.4.11.18
   Protein-With-N-Terminal-Met + H2O -> L-methionine + H+ + C-terminal proteinogenic amino-acid residue  (system)
   Genes: lp_0257

95. methionine transport (TRANS-RXN0-202)
   ATP + H2O -> ADP + H+ + phosphate  (system)
   Genes: lp_1744 or lp_1745 or lp_1746 or lp_2350 or lp_2351 or lp_2352 or lp_2739 or lp_2823

96. putrescine:H+ symporter PlaP;putrescine:H+ symporter PuuP (TRANS-RXN-69)
   ->
   Genes: lp_2920 or lp_3278

97. maltose ABC transporter (ABC-16-RXN), EC 3.6.3.19
   ATP + H2O -> ADP + H+ + phosphate  (system)
   Genes: lp_0175 or lp_0176 or lp_0177 or lp_1324

98. transport of salicin;transport and phosphorylation of salicin (TRANS-RXN-153A), EC 2.7.1.199
   salicin + Hpr-pi-phospho-L-histidines -> salicin 6-phosphate + -His-  (system)
   Genes: lp_0264 or lp_0265 or lp_0886 or lp_0905 or lp_3133 or lp_3219 or lp_3229 or lp_3240 or lp_3513 or lp_3520 or lp_3527

99. galactoside-arabinose galactohydrolase (RXN0-7219)
   3-O-beta-D-galactopyranosyl-D-arabinose + H2O -> aldehydo-D-arabinose + beta-D-galactose  (system)
   Genes: lp_3483

100. adenine transporter (TRANS-RXN0-577)
   ->
   Genes: lp_0848 or lp_2712

101. 23S rRNA pseudouridine2605 synthase (RXN-11836), EC 5.4.99.22
   23S-rRNA-uridine2605 -> 23S-rRNA-pseudouridine2605  (system)
   Genes: lp_1888

102. S-methyl-L-methionine transporter (TRANS-RXN0-486)
   ->
   Genes: lp_1297

103. transport of D-serine (RXN0-5130)
   ->
   Genes: lp_1811 or lp_2240 or lp_3339
   Evidence: PMID 4574696, 1097389

104. psicoselysine transporter (TRANS-RXN0-418)
   ->
   Genes: lp_0888

105. transport of L-valine (ABC-36-RXN)
   ATP + H2O -> ADP + H+ + phosphate  (system)
   Genes: lp_2981 or lp_2982 or lp_2983 or lp_2984 or lp_2985

106. transport of D-alanine (TRANS-RXN-62A)
   ->
   Genes: lp_1811 or lp_2240 or lp_3339

107. transport of L-glutamate (ABC-13-RXN), EC 3.6.3.21
   ATP + H2O -> ADP + H+ + phosphate  (system)
   Genes: lp_0878

108. glycine betaine ABC transporter (TRANS-RXN-283)
   ATP + H2O -> ADP + H+ + phosphate  (system)
   Genes: lp_0367 or lp_0368 or lp_1607 or lp_1608

109. L-cysteine ABC transporter (TRANS-RXN-265), EC 3.6.3.21
   ATP + H2O -> ADP + H+ + phosphate  (system)
   Genes: lp_0299 or lp_0882 or lp_0883 or lp_1074 or lp_1393 or lp_2111 or lp_2314 or lp_3000 or lp_3209 or lp_3210 or lp_3211 or lp_3214

110. fucose:H+ symporter (TRANS-RXN-20)
   ->
   Genes: lp_0498

111. branched chain amino acid transporter BrnQ (TRANS-RXN-126)
   ->
   Genes: lp_0399 or lp_2213 or lp_3466

112. (S)-lactate transporter (TRANS-RXN-104)
   ->
   Genes: lp_1814

113. calcium-transporting ATPase (3.6.3.8-RXN), EC 3.6.3.8
   ATP + H2O <-> ADP + H+ + phosphate  (system)
   Genes: lp_0124 or lp_0567 or lp_3398

114. (S)-NADHX dehydratase (RXN0-6727), EC 4.2.1.136
   ADP + (S)-NADHX -> AMP + NADH + H+ + phosphate  (system)
   Genes: lp_1320
   Evidence: PMID 21994945

115. maltotriose ABC transporter (TRANS-RXN0-503)
   ATP + H2O -> ADP + H+ + phosphate  (system)
   Genes: lp_0175 or lp_0176 or lp_0177 or lp_1324

116. selenite ABC transporter;selenite  ABC transporter (TRANS-RXN0-479)
   ATP + H2O -> ADP + H+ + phosphate  (system)
   Genes: lp_0100 or lp_0149 or lp_3225

117. diffusion of urea (TRANS-RXN0-460)
   <->
   Genes: lp_0171

118. lipid II flippase (TRANS-RXN0-286)
   ->
   Genes: lp_2137

119. Transport of L-Ala-D-Glu-meso-A2pm (TRANS-RXN0-268)
   ATP + H2O -> ADP + H+ + phosphate  (system)
   Genes: lp_0018 or lp_1262 or lp_1263 or lp_1264 or lp_1265 or lp_3686

120. transport of ferric enterobactin (ABC-10-RXN), EC 3.6.3.34
   ATP + H2O -> ADP + H+ + phosphate  (system)
   Genes: lp_1476

121. transport of lipopolysaccharide (TRANS-RXN-237)
   ->
   Genes: lp_1455

122. transport of thymidine (TRANS-RXN-108H)
   ->
   Genes: lp_3204

123. GTPase;GTPase, ribosome-stimulated;GTP triphosphatase;GTP phosphohydrolase;GTP phosphatase (RXN0-5462), EC 3.6.5.1, 3.6.5.2, 3.6.5.3, 3.6.5.4, 3.6.5.5, 3.6.5.6, 3.6.1.15
   GTP + H2O -> GDP + H+ + phosphate  (system)
   Genes: lp_0896 or lp_1620 or lp_1687 or lp_1881 or lp_1967 or lp_2015 or lp_2119 or lp_2146 or lp_3120

124. transport of gentisate (TRANS-RXN18HP-97)
   ->
   Genes: lp_2514
   Evidence: PMID 22808015

125. transport of L-phenylalanine;L-phenylalanine transport (TRANS-RXN-312), EC 3.6.3.22
   ATP + H2O -> ADP + H+ + phosphate  (system)
   Genes: lp_2981 or lp_2982 or lp_2983 or lp_2984 or lp_2985

126. lysyl-phosphatidylglycerol flippase (TRANS-RXN-317)
   ->
   Genes: lp_0690

127. methionine transport (RXN0-4522)
   ATP + H2O -> ADP + H+ + phosphate  (system)
   Genes: lp_1744 or lp_1745 or lp_1746 or lp_2350 or lp_2351 or lp_2352 or lp_2739 or lp_2823

128. melibiose:H+/Na+/Li+ symporter (TRANS-RXN-94A)
   ->
   Genes: lp_3468 or lp_3486

129. transport of poly-beta-1,6-N-acetyl-D-glucosamine (TRANS-RXN0-549)
   ->
   Genes: lp_1524 or lp_2716

130. 16S rRNA m4C1402 methyltransferase (RXN-11638), EC 2.1.1.199
   16S rRNA cytosine + S-adenosyl-L-methionine -> 16S-rRNA-N4-methylcytidine1402 + S-adenosyl-L-homocysteine + H+  (system)
   Genes: lp_2202

131. FMN phosphatase (RXN0-5187), EC 3.1.3.102
   FMN + H2O -> phosphate + riboflavin  (system)
   Genes: lp_0395 or lp_1876

132. tRNA (adenine22-N1)-methyltransferase (RXN-12472), EC 2.1.1.217
   S-adenosyl-L-methionine + an adenine22 in tRNA -> S-adenosyl-L-homocysteine + H+ + N1-methyladenine22 in tRNA  (system)
   Genes: lp_1906

133. tRNA (5-methoxycarbonylmethoxyuridine)-ribose methyltransferase (RXN0-7168)
   5-methoxycarbonylmethoxyU34-tRNA + S-adenosyl-L-methionine -> S-adenosyl-L-homocysteine + H+ + a 5-(methoxycarbonylmethoxy)-2'-O-methyluridine34 in tRNA  (system)
   Genes: lp_2211

134. 2',3'-cyclic nucleotide 2'-phosphodiesterase (CYCPHOSDIESTER-RXN), EC 3.1.4.16
   Cyclic-2-3-Ribonucleoside-Monophosphates + H2O -> 3-Phosphomonucleotides + H+  (system)
   Genes: lp_3400

135. 3'-nucleotidase;nucleoside 3'-monophosphate phosphatase (3-NUCLEOTID-RXN), EC 3.1.3.6
   3-Phosphomonucleotides + H2O -> phosphate + Ribonucleosides  (system)
   Genes: lp_3400

136. 16S rRNA pseudouridine516 synthase (RXN-11833), EC 5.4.99.19
   16S-rRNA-uridine516 -> 16S-rRNA-pseudouridine516  (system)
   Genes: lp_1319

137. guanosine 2'3'-cyclic phosphodiesterase (RXN-14064), EC 3.1.4.16
   guanosine 2',3'-cyclic monophosphate + H2O -> guanosine 3'-monophosphate + H+  (system)
   Genes: lp_3400

138. guanosine 3' nucleotidase (RXN-14124), EC 3.1.3.6
   guanosine 3'-monophosphate + H2O -> guanosine + phosphate  (system)
   Genes: lp_3400
   Evidence: PMID 15489502

139. 23S rRNA m1G745 methyltransferase (RXN-11573), EC 2.1.1.187
   23S-rRNA-guanine-745 + S-adenosyl-L-methionine -> 23S-rRNA-N1-methylguanine745 + S-adenosyl-L-homocysteine + H+  (system)
   Genes: lp_2215

140. D-arabitol 5-phosphate dehydrogenase (RXN-11107)
   D-arabitol 5-phosphate + NAD+ <-> NADH + H+ + D-ribulose 5-phosphate  (system)
   Genes: lp_3545
   Evidence: PMID 12467497

141. D-ribulose 5-phosphate 1-dehydrogenase (RXN0-7141)
   NADH + H+ + D-ribulose 5-phosphate -> 1-deoxy-D-xylulose 5-phosphate + NAD+ + H2O  (system)
   Genes: lp_2890
   Evidence: PMID 25326299

142. NADH pyrophosphatase (RXN0-4401), EC 3.6.1.22
   NADH + H2O -> AMP + reduced beta-nicotinamide D-ribonucleotide + 2 H+  (system)
   Genes: lp_3123

143. flavin transferase (RXN-14461), EC 2.7.1.180
   FAD + -Thr- -> AMP + Protein-flavinated-threonines  (system)
   Genes: lp_1072 or lp_2936 or lp_3492
   Evidence: PMID 23558683

144. glutathione exporter (RXN0-21)
   ATP + H2O -> ADP + H+ + phosphate  (system)
   Genes: lp_1128 or lp_1129

145. D-fructuronate reductase (RXN-14368)
   (2S,3S,4S)-2,3,4,6-tetrahydroxy-5-oxohexanoate + NADPH + H+ -> D-mannonate + NADP+  (system)
   Genes: lp_3500
   Evidence: PMID 22925190

146. deoxyinosine triphosphate pyrophosphatase (RXN0-1602), EC 3.6.1.66
   dITP + H2O -> dIMP + diphosphate + H+  (system)
   Genes: lp_2267

147. 23S rRNA m7G2069 methyltransferase (RXN0-6950), EC 2.1.1.264
   23S-rRNA-guanine-2069 + S-adenosyl-L-methionine -> 23S-rRNA-N7-methylguanine-2069 + S-adenosyl-L-homocysteine  (system)
   Genes: lp_1756

148. cysteine desulfurase;cysteine desulfurtrase;L-cysteine desulfurase (RXN-12588), EC 2.8.1.7
   L-cysteine + Unsulfurated-Sulfur-Acceptors -> L-alanine + S-sulfanyl-[sulfur acceptor]  (system)
   Genes: lp_1470 or lp_2326

149. 3-chloro-1-phenyl-1-propanone reductase (RXN-14687)
   3-chloro-1-phenyl-1-propanone + NADPH + H+ -> (S)-3-chloro-1-phenyl-1-propanol + NADP+  (system)
   Genes: lp_3098
   Evidence: PMID 20111861

150. lipoate:protein ligase;lipoate-apo-GcvH protein ligase (RXN0-1141), EC 6.3.1.20
   ATP + Gcv-H + (R)-lipoate -> AMP + diphosphate + PROTEIN-LIPOYLLYSINE + H+  (system)
   Genes: lp_2643